Nucleotide sugar metabolism in Escherichia coli 2720900
Subsystem of AGORA2 Escherichia coli 2720900, a genome-scale metabolic model of Escherichia coli 2720900, version 2.01. It holds 6 reactions and 11 genes.

1. GTP:alpha-D-glucose-1-phosphate guanylyltransferase (AGPGT)
   D-Glucose 1-phosphate + GTP + proton -> GDP-glucose + Diphosphate  (cytosol)
   Genes: EC2720900_RS19150 or WP_001695697.1

2. CDP-3,6-dideoxy-D-glucose 2-epimerase (DDOGE)
   CDP-3,6-dideoxy-D-glucose <-> CDP-3,6-dideoxy-D-mannose  (cytosol)
   Genes: WP_000866670.1 or EC2720900_RS04360

3. ADP:glucose-1-phosphate adenylyltransferase (G1PAT)
   ADP + D-Glucose 1-phosphate + proton <-> ADP alpha-D-glucoside(2-) + hydrogenphosphate  (cytosol)
   Genes: WP_001090347.1

4. Glucose-1-Phosphate Thymidylyltransferase (G1PTT), EC 2.7.7.24
   dTTP + D-Glucose 1-phosphate + proton -> dTDP-glucose(2-) + Diphosphate  (cytosol)
   Genes: EC2720900_RS22070 or EC2720900_RS04345

5. DTDPglucose 4, 6-Dehydratase (TDPGDH), EC 4.2.1.46
   dTDP-glucose(2-) -> dTDP-4-dehydro-6-deoxy-alpha-D-glucose(2-) + Water  (cytosol)
   Genes: WP_001226604.1 or EC2720900_RS04350

6. ATP:D-ribose-5-phosphate 1-phosphotransferase (R5PPT)
   ATP + alpha-D-Ribose 5-phosphate <-> ADP + proton + D-Ribose 1,5-bisphosphate  (cytosol)
   Genes: EC2720900_RS17740 or WP_000068079.1